Glycolysis/Gluconeogenesis in an organism or community that the file does not name
Subsystem of Multi-compartment Sulcia-Clastoptera model (na423/symbiosis_Warburg), a genome-scale metabolic model of an organism or community that the file does not name. It holds 16 reactions and 2 genes.

1. SUL_PDH, EC 1.2.4.1, 2.3.1.12, 1.8.1.4
   CoA + NAD+ + Pyruvate => Acetyl-CoA + CO2 + NADH  (sulcia)
   Genes: SMCARI_229 and SMCARI_275

2. CLA_GLUK, EC 2.7.1.1
   ATP + D-Glucose => ADP + D-Glucose 6-phosphate + H+  (clastoptera)

3. CLA_PGMT, EC 5.4.2.2
   D-Glucose 6-phosphate <=> D-Glucose 1-phosphate  (clastoptera)

4. CLA_PGI, EC 5.3.1.9
   D-Glucose 6-phosphate <=> D-Fructose 6-phosphate  (clastoptera)

5. CLA_PFK, EC 2.7.1.11
   ATP + D-Fructose 6-phosphate => ADP + D-Fructose 1,6-bisphosphate + H+  (clastoptera)

6. CLA_FBP, EC 3.1.3.11
   D-Fructose 1,6-bisphosphate + H2O => D-Fructose 6-phosphate + Phosphate  (clastoptera)

7. CLA_FBA, EC 4.1.2.13
   D-Fructose 1,6-bisphosphate <=> Dihydroxyacetone phosphate + Glyceraldehyde 3-phosphate  (clastoptera)

8. CLA_TPI, EC 5.3.1.1
   Dihydroxyacetone phosphate <=> Glyceraldehyde 3-phosphate  (clastoptera)

9. CLA_GAPD, EC 1.2.1.12
   Glyceraldehyde 3-phosphate + NAD+ + Phosphate <=> 3-Phospho-D-glyceroyl phosphate + H+ + NADH  (clastoptera)

10. CLA_PGK, EC 2.7.2.3
   3-Phospho-D-glyceroyl phosphate + ADP <=> 3-Phospho-D-glycerate + ATP  (clastoptera)

11. CLA_PGM, EC 5.4.2.11
   3-Phospho-D-glycerate <=> D-Glycerate 2-phosphate  (clastoptera)

12. CLA_ENO, EC 4.2.1.11
   D-Glycerate 2-phosphate <=> H2O + Phosphoenolpyruvate  (clastoptera)

13. CLA_PYK, EC 2.7.1.40
   ADP + H+ + Phosphoenolpyruvate <=> ATP + Pyruvate  (clastoptera)

14. CLA_PDH, EC 1.2.4.1, 2.3.1.12, 1.8.1.4
   CoA + NAD+ + Pyruvate => Acetyl-CoA + CO2 + NADH  (clastoptera)

15. CLA_ACS, EC 6.2.1.1
   Acetate + ATP + CoA => Acetyl-CoA + AMP + Diphosphate  (clastoptera)

16. CLA_PEPCK, EC 4.1.1.32
   GTP + Oxaloacetate => CO2 + GDP + Phosphoenolpyruvate  (clastoptera)